One subsystem of Path2Models BMID000000140864, a genome-scale metabolic model of Methylobacterium populi (strain ATCC BAA-705 / NCIMB 13946 / BJ001): 19 reactions and 11 genes.
The model assigns no subsystems; reactions are grouped by the KEGG pathway of their KEGG reaction, so a group may be only a fragment of its pathway. Arrows are two-way because the pipeline did not curate directions.

reaction | equation | compartment | EC | gene rule | PMID
S-adenosyl-L-methionine:3-(all-trans-octaprenyl)benzene-1,2-diol 2-O-methyltransferase | H(+) + 2-methoxy-6-(all-trans-octaprenyl)phenol + S-adenosyl-L-homocysteine <-> S-adenosyl-L-methionine + 3-(all-trans-octaprenyl)benzene-1,2-diol | intracellular | 2.1.1.222, 2.1.1.64 | ubiG or MetaCyc_GHMI_5366_MONOMER | -
R04987 | 3-(all-trans-octaprenyl)benzene-1,2-diol + H2O + NADP(+) <-> H(+) + 2-octaprenylphenol + dioxygen + NADPH | intracellular | 1.14.13.- | MPOP_RS06690 or ubiB or MetaCyc_GHMI_4465_MONOMER | -
3-octaprenyl-4-hydroxybenzoate carboxy-lyase | H(+) + 4-hydroxy-3-octaprenylbenzoate <-> CO(2) + 2-octaprenylphenol | intracellular | 4.1.1.- | - | -
4-Hydroxyphenylpyruvate:oxygen oxidoreductase (hydroxylating,decarboxylating) | CO(2) + homogentisate <-> 3-(4-hydroxyphenyl)pyruvate + dioxygen | intracellular | 1.13.11.27 | - | -
L-tyrosine:2-oxoglutarate aminotransferase | 2-oxoglutarate + L-tyrosine zwitterion <-> 3-(4-hydroxyphenyl)pyruvate + L-glutamate | intracellular | 2.6.1.1, 2.6.1.5, 2.6.1.57, 2.6.1.9 | MPOP_RS10140 or hisC | -
2-polyprenylphenol,NADPH:oxygen oxidoreductase (6-hydroxylating) | H2O + NADP(+) + 2-Polyprenyl-6-hydroxyphenol <-> H(+) + dioxygen + 2-Polyprenylphenol + NADPH | intracellular | - | MPOP_RS06690 or ubiB | -
R08773 | H2O + 2-Polyprenyl-6-methoxy-1,4-benzoquinone <-> dioxygen + 2-Polyprenyl-6-methoxyphenol | intracellular | 1.14.13.- | MPOP_RS10230 or MPOP_RS21605 | -
S-adenosyl-L-methionine:3-polyprenylcatechol 1-O-methyltransferase | H(+) + S-adenosyl-L-homocysteine + 2-Polyprenyl-6-methoxyphenol <-> S-adenosyl-L-methionine + 2-Polyprenyl-6-hydroxyphenol | intracellular | 2.1.1.222 | ubiG | -
R08781 | S-adenosyl-L-homocysteine + Ubiquinone <-> S-adenosyl-L-methionine + 2-Polyprenyl-3-methyl-5-hydroxy-6-methoxy-1,4-benzoquinone | intracellular | 2.1.1.114, 2.1.1.64 | ubiG | -
R05614 | H(+) + S-adenosyl-L-homocysteine + Ubiquinone-8 <-> S-adenosyl-L-methionine + 5-hydroxy-6-methoxy-3-methyl-2-octaprenyl-1,4-benzoquinone | intracellular | 2.1.1.64 | ubiG | -
R06859 | H(+) + Phylloquinone + S-adenosyl-L-homocysteine <-> S-adenosyl-L-methionine + demethylphylloquinone | intracellular | 2.1.1.163 | ubiE | -
S-adenosyl-L-methione:demethylmenaquinone methyltransferase | H(+) + S-adenosyl-L-homocysteine + Menaquinone <-> S-adenosyl-L-methionine + 2-Demethylmenaquinone | intracellular | 2.1.1.163 | ubiE | -
R08774 | S-adenosyl-L-homocysteine + 2-Polyprenyl-3-methyl-6-methoxy-1,4-benzoquinone <-> S-adenosyl-L-methionine + 2-Polyprenyl-6-methoxy-1,4-benzoquinone | intracellular | 2.1.1.201 | ubiE | -
methyltransferase | H(+) + S-adenosyl-L-homocysteine + 2-Octaprenyl-3-methyl-6-methoxy-1,4-benzoquinone <-> S-adenosyl-L-methionine + 6-methoxy-2-octaprenyl-1,4-benzoquinone | intracellular | 2.1.1.163, 2.1.1.201 | ubiE | -
R04989 | 2-methoxy-6-(all-trans-octaprenyl)phenol + dioxygen + NADPH <-> 6-methoxy-2-octaprenyl-1,4-benzoquinone + H2O + NADP(+) | intracellular | 1.14.13.- | MPOP_RS10230 or MPOP_RS21605 | -
Polyisopentenylpyrolinate:4-hydroxybenzoate nonaprenyltransferase | H(+) + diphosphate(3-) + 4-Hydroxy-3-polyprenylbenzoate <-> 4-hydroxybenzoate + all-trans-Polyprenyl diphosphate | intracellular | 2.5.1.-, 2.5.1.39 | ubiA | -
all-trans-octaprenyl-diphosphate:4-hydroxybenzoate 3-octaprenyltransferase | 4-hydroxybenzoate + all-trans-Octaprenyl diphosphate <-> diphosphate(3-) + 4-hydroxy-3-octaprenylbenzoate | intracellular | 2.5.1.-, 2.5.1.39 | ubiA | -
solanesyl-diphosphate:4-hydroxybenzoate nonaprenyltransferase | H(+) + diphosphate(3-) + nonaprenyl-4-hydroxybenzoate <-> 4-hydroxybenzoate + Solanesyl diphosphate | intracellular | 2.5.1.39 | - | -
R05616 | all-trans-Hexaprenyl diphosphate + 4-hydroxybenzoate <-> diphosphate(3-) + 3-hexaprenyl-4-hydroxybenzoate | intracellular | 2.5.1.-, 2.5.1.39 | - | -

Subsystem: Ubiquinone and other terpenoid-quinone biosynthesis